resorcinol degradation in an organism or community that the file does not name
Subsystem of MGYG000315127.gff (ParkinsonLab/ChickenGIT_modeling), a genome-scale metabolic model of an organism or community that the file does not name. It holds 3 reactions and 1 gene.

1. 3-oxoadipate:NAD+ oxidoreductase (rxn02141_c0), EC 1.3.1.32
   H+ + NADH + Maleylacetate => NAD + 3-Oxoadipate  (cytosol)
   Genes: MGYG000315127_13_36934_38349
   KEGG R02988; MetaNetX MNXR107871

2. 3-oxoadipate:NADP+ oxidoreductase (rxn02142_c0), EC 1.3.1.32
   H+ + NADPH + Maleylacetate => NADP + 3-Oxoadipate  (cytosol)
   Genes: MGYG000315127_13_36934_38349
   KEGG R02989; MetaNetX MNXR107872

3. maleylacetate reductase (rxn16086_c0), EC 1.3.1.32
   H+ + NADH + 5-Methylmaleylacetate => NAD + 2-Methyl-3-oxoadipate  (cytosol)
   Genes: MGYG000315127_13_36934_38349